A KEGG organism pathway
Organism: Brachybacterium ginsengisoli (Prokaryotes > Bacteria > Actinomycetota > Brachybacterium) (part 1 of 6)
Projected from a reference pathway through KEGG orthologs, so not all of it need apply to this organism.

Reaction sequence 1
Step 1: beta-D-Glucose 6-phosphate <=> D-Glucono-1,5-lactone 6-phosphate. beta-D-Glucose 6-phosphate + NADP+ <=> D-Glucono-1,5-lactone 6-phosphate + NADPH + H+ (R02736, EC 1.1.1.363, 1.1.1.49). Catalysed by glucose-6-phosphate 1-dehydrogenase: CFK41_09200. Alternatively: beta-D-Glucose 6-phosphate + NAD+ <=> D-Glucono-1,5-lactone 6-phosphate + NADH + H+ (R10907, EC 1.1.1.363, 1.1.1.388). Catalysed by glucose-6-phosphate 1-dehydrogenase: CFK41_09200; NAD+ dependent glucose-6-phosphate dehydrogenase: CFK41_06745.
Step 2: D-Glucono-1,5-lactone 6-phosphate <=> 6-Phospho-D-gluconate. D-Glucono-1,5-lactone 6-phosphate + H2O <=> 6-Phospho-D-gluconate (R02035, EC 3.1.1.31). Catalysed by 6-phosphogluconolactonase: CFK41_04455.
Step 3: 6-Phospho-D-gluconate <=> D-Ribulose 5-phosphate. 6-Phospho-D-gluconate + NADP+ <=> D-Ribulose 5-phosphate + CO2 + NADPH + H+ (R01528, EC 1.1.1.44). Catalysed by 6-phosphogluconate dehydrogenase: CFK41_12915. Alternatively: 6-Phospho-D-gluconate + NAD+ <=> D-Ribulose 5-phosphate + CO2 + NADH + H+ (R10221, EC 1.1.1.343). Catalysed by 6-phosphogluconate dehydrogenase: CFK41_12915.
Step 4: D-Ribulose 5-phosphate <=> D-Xylulose 5-phosphate (R01529, EC 5.1.3.1). Catalysed by ribulose-phosphate 3-epimerase: rpe (CFK41_08695).
Step 5: From the product of step 3: D-Ribulose 5-phosphate <=> D-Ribose 5-phosphate. D-Ribose 5-phosphate <=> D-Ribulose 5-phosphate (R01056, EC 5.3.1.6). Catalysed by ribose 5-phosphate isomerase B: CFK41_11080, CFK41_17155.
Step 6: D-Ribose 5-phosphate + D-Xylulose 5-phosphate <=> Sedoheptulose 7-phosphate + D-Glyceraldehyde 3-phosphate. Sedoheptulose 7-phosphate + D-Glyceraldehyde 3-phosphate <=> D-Ribose 5-phosphate + D-Xylulose 5-phosphate (R01641, EC 2.2.1.1). Catalysed by transketolase: CFK41_09190, CFK41_17200, CFK41_17205.
Step 7: Sedoheptulose 7-phosphate + D-Glyceraldehyde 3-phosphate <=> D-Erythrose 4-phosphate + D-Fructose 6-phosphate (R08575, EC 2.2.1.2). Catalysed by transaldolase: tal (CFK41_09195).
Step 8: D-Erythrose 4-phosphate + D-Xylulose 5-phosphate <=> D-Fructose 6-phosphate + D-Glyceraldehyde 3-phosphate. D-Fructose 6-phosphate + D-Glyceraldehyde 3-phosphate <=> D-Erythrose 4-phosphate + D-Xylulose 5-phosphate (R01067, EC 2.2.1.1). Catalysed by transketolase: CFK41_09190, CFK41_17200, CFK41_17205.
Step 9: D-Fructose 6-phosphate <=> alpha-D-Glucose 6-phosphate. alpha-D-Glucose 6-phosphate <=> D-Fructose 6-phosphate (R13199, EC 5.3.1.9). Catalysed by glucose-6-phosphate isomerase: CFK41_11395.
Step 10: alpha-D-Glucose 6-phosphate <=> beta-D-Glucose 6-phosphate (R02739, EC 5.1.3.15, 5.3.1.9). Catalysed by glucose-6-phosphate 1-epimerase: CFK41_09730; glucose-6-phosphate isomerase: CFK41_11395.

Reaction sequence 2
Step 1: Acetyl-CoA + Oxaloacetate <=> Citrate. Citrate + CoA <=> Acetyl-CoA + H2O + Oxaloacetate (R00351, EC 2.3.3.1, 2.3.3.5). Catalysed by citrate synthase: CFK41_11340; 2-methylcitrate synthase: CFK41_10935.
Step 2: Citrate <=> Isocitrate. Citrate <=> cis-Aconitate + H2O (R01325, EC 4.2.1.3). Catalysed by aconitate hydratase: acnA (CFK41_09665), CFK41_14110. Then: Isocitrate <=> cis-Aconitate + H2O (R01900, EC 4.2.1.3). Catalysed by aconitate hydratase: acnA, CFK41_14110. Alternatively: Citrate <=> Isocitrate (R01324, EC 4.2.1.3). Catalysed by aconitate hydratase: acnA, CFK41_14110.
Step 3: Isocitrate <=> 2-Oxoglutarate. Isocitrate + NADP+ <=> Oxalosuccinate + NADPH + H+ (R01899, EC 1.1.1.42). Catalysed by isocitrate dehydrogenase: CFK41_05585. Then: Oxalosuccinate <=> 2-Oxoglutarate + CO2 (R00268, EC 1.1.1.42). Catalysed by isocitrate dehydrogenase: CFK41_05585. Alternatively: Isocitrate + NADP+ <=> 2-Oxoglutarate + CO2 + NADPH + H+ (R00267, EC 1.1.1.42). Catalysed by isocitrate dehydrogenase: CFK41_05585.
Step 4: 2-Oxoglutarate + Enzyme N6-(lipoyl)lysine => [Dihydrolipoyllysine-residue succinyltransferase] S-succinyldihydrolipoyllysine. 2-Oxoglutarate + Thiamin diphosphate <=> 3-Carboxy-1-hydroxypropyl-ThPP + CO2 (R00621, EC 1.2.4.2). Catalysed by multifunctional 2-oxoglutarate metabolism enzyme: kgd (CFK41_06915). Then: 3-Carboxy-1-hydroxypropyl-ThPP + Enzyme N6-(lipoyl)lysine <=> [Dihydrolipoyllysine-residue succinyltransferase] S-succinyldihydrolipoyllysine + Thiamin diphosphate (R03316, EC 1.2.4.2). Catalysed by multifunctional 2-oxoglutarate metabolism enzyme: kgd. Alternatively: 2-Oxoglutarate + Enzyme N6-(lipoyl)lysine <=> [Dihydrolipoyllysine-residue succinyltransferase] S-succinyldihydrolipoyllysine + CO2 (R01700, EC 1.2.4.2). Catalysed by multifunctional 2-oxoglutarate metabolism enzyme: kgd.
Step 5: [Dihydrolipoyllysine-residue succinyltransferase] S-succinyldihydrolipoyllysine => Succinyl-CoA + Enzyme N6-(dihydrolipoyl)lysine. Succinyl-CoA + Enzyme N6-(dihydrolipoyl)lysine <=> CoA + [Dihydrolipoyllysine-residue succinyltransferase] S-succinyldihydrolipoyllysine (R02570, EC 2.3.1.61). Catalysed by multifunctional 2-oxoglutarate metabolism enzyme: kgd.
Step 6: Enzyme N6-(dihydrolipoyl)lysine <=> Enzyme N6-(lipoyl)lysine. Enzyme N6-(dihydrolipoyl)lysine + NAD+ <=> Enzyme N6-(lipoyl)lysine + NADH + H+ (R07618, EC 1.8.1.4). Catalysed by dihydrolipoyl dehydrogenase: lpdA (CFK41_08530).
Step 7: Succinyl-CoA <=> Succinate. ATP + Succinate + CoA <=> ADP + Orthophosphate + Succinyl-CoA (R00405, EC 6.2.1.5). Catalysed by succinyl-CoA synthetase alpha subunit: CFK41_12370; succinyl-CoA synthetase beta subunit: CFK41_12375.
Step 8: Succinate <=> Fumarate. Quinone + Succinate <=> Hydroquinone + Fumarate (R02164, EC 1.3.5.1). Catalysed by succinate dehydrogenase flavoprotein subunit: CFK41_05995; succinate dehydrogenase iron-sulfur subunit: CFK41_05990; succinate dehydrogenase cytochrome b subunit: sdhC (CFK41_06005); succinate dehydrogenase membrane anchor subunit: sdhD (CFK41_06000).
Step 9: Fumarate <=> (S)-Malate. (S)-Malate <=> Fumarate + H2O (R01082, EC 4.2.1.2). Catalysed by fumarate hydratase, class II: aspA (CFK41_05000).
Step 10: (S)-Malate <=> Oxaloacetate. (S)-Malate + Quinone <=> Oxaloacetate + Hydroquinone (R00361, EC 1.1.5.4). Catalysed by malate dehydrogenase (quinone): CFK41_10425.

Reaction sequence 3
Step 1: Pyruvate <=> (S)-2-Acetolactate. (S)-2-Acetolactate + CO2 <=> 2 Pyruvate (R00226, EC 2.2.1.6). Catalysed by acetolactate synthase I/II/III large subunit: CFK41_07235; acetolactate synthase I/III small subunit: CFK41_07240.
Step 2: (S)-2-Acetolactate <=> 3-Hydroxy-3-methyl-2-oxobutanoic acid (R05071, EC 1.1.1.86). Catalysed by ketol-acid reductoisomerase: CFK41_07245.
Step 3: 3-Hydroxy-3-methyl-2-oxobutanoic acid => (R)-2,3-Dihydroxy-3-methylbutanoate. (R)-2,3-Dihydroxy-3-methylbutanoate + NADP+ <=> 3-Hydroxy-3-methyl-2-oxobutanoic acid + NADPH + H+ (R04440, EC 1.1.1.86). Catalysed by ketol-acid reductoisomerase: CFK41_07245.
  Alternative to steps 2-3: (S)-2-Acetolactate => (R)-2,3-Dihydroxy-3-methylbutanoate. (R)-2,3-Dihydroxy-3-methylbutanoate + NADP+ <=> (S)-2-Acetolactate + NADPH + H+ (R04439, EC 1.1.1.86). Catalysed by ketol-acid reductoisomerase: CFK41_07245.
Step 4: (R)-2,3-Dihydroxy-3-methylbutanoate <=> 3-Methyl-2-oxobutanoic acid. (R)-2,3-Dihydroxy-3-methylbutanoate <=> 3-Methyl-2-oxobutanoic acid + H2O (R04441, EC 4.2.1.9). Catalysed by dihydroxy-acid dehydratase: CFK41_07230, ilvD (CFK41_10950).
Step 5: 3-Methyl-2-oxobutanoic acid <=> L-Valine. L-Valine + 2-Oxoglutarate <=> 3-Methyl-2-oxobutanoic acid + L-Glutamate (R01214, EC 2.6.1.42). Catalysed by branched-chain amino acid aminotransferase: CFK41_07260.
Step 6: New starting compound: 2-Oxobutanoate <=> (S)-2-Aceto-2-hydroxybutanoate. Pyruvate + 2-Oxobutanoate <=> (S)-2-Aceto-2-hydroxybutanoate + CO2 (R08648, EC 2.2.1.6). Catalysed by acetolactate synthase I/II/III large subunit: CFK41_07235; acetolactate synthase I/III small subunit: CFK41_07240.
Step 7: (S)-2-Aceto-2-hydroxybutanoate <=> (R)-3-Hydroxy-3-methyl-2-oxopentanoate (R05069, EC 1.1.1.86). Catalysed by ketol-acid reductoisomerase: CFK41_07245.
Step 8: (R)-3-Hydroxy-3-methyl-2-oxopentanoate => (R)-2,3-Dihydroxy-3-methylpentanoate. (R)-2,3-Dihydroxy-3-methylpentanoate + NADP+ <=> (R)-3-Hydroxy-3-methyl-2-oxopentanoate + NADPH + H+ (R05068, EC 1.1.1.86). Catalysed by ketol-acid reductoisomerase: CFK41_07245.
Step 9: (R)-2,3-Dihydroxy-3-methylpentanoate <=> (S)-3-Methyl-2-oxopentanoic acid. (R)-2,3-Dihydroxy-3-methylpentanoate <=> (S)-3-Methyl-2-oxopentanoic acid + H2O (R05070, EC 4.2.1.9). Catalysed by dihydroxy-acid dehydratase: CFK41_07230, ilvD.
Step 10: (S)-3-Methyl-2-oxopentanoic acid <=> L-Isoleucine. L-Isoleucine + 2-Oxoglutarate <=> (S)-3-Methyl-2-oxopentanoic acid + L-Glutamate (R02199, EC 2.6.1.42). Catalysed by branched-chain amino acid aminotransferase: CFK41_07260.

Reaction sequence 4
Step 1: 5-Phospho-alpha-D-ribose 1-diphosphate + L-Glutamine <=> 5-Phosphoribosylamine. 5-Phosphoribosylamine + Diphosphate + L-Glutamate <=> L-Glutamine + 5-Phospho-alpha-D-ribose 1-diphosphate + H2O (R01072, EC 2.4.2.14). Catalysed by amidophosphoribosyltransferase: CFK41_12435.
Step 2: 5-Phosphoribosylamine <=> 5'-Phosphoribosylglycinamide. ATP + 5-Phosphoribosylamine + Glycine <=> ADP + Orthophosphate + 5'-Phosphoribosylglycinamide (R04144, EC 6.3.4.13). Catalysed by phosphoribosylamine---glycine ligase: CFK41_04870.
Step 3: 5'-Phosphoribosylglycinamide <=> 5'-Phosphoribosyl-N-formylglycinamide. 10-Formyltetrahydrofolate + 5'-Phosphoribosylglycinamide <=> Tetrahydrofolate + 5'-Phosphoribosyl-N-formylglycinamide (R04325, EC 2.1.2.2). Catalysed by phosphoribosylglycinamide formyltransferase 1: CFK41_04425.
Step 4: 5'-Phosphoribosyl-N-formylglycinamide <=> 2-(Formamido)-N1-(5'-phosphoribosyl)acetamidine. ATP + 5'-Phosphoribosyl-N-formylglycinamide + L-Glutamine + H2O <=> ADP + Orthophosphate + 2-(Formamido)-N1-(5'-phosphoribosyl)acetamidine + L-Glutamate (R04463, EC 6.3.5.3). Catalysed by phosphoribosylformylglycinamidine synthase subunit PurS: CFK41_04840; phosphoribosylformylglycinamidine synthase subunit PurQ / glutaminase: CFK41_04835; phosphoribosylformylglycinamidine synthase subunit PurL: CFK41_04770.
Step 5: 2-(Formamido)-N1-(5'-phosphoribosyl)acetamidine <=> Aminoimidazole ribotide. ATP + 2-(Formamido)-N1-(5'-phosphoribosyl)acetamidine <=> ADP + Orthophosphate + Aminoimidazole ribotide (R04208, EC 6.3.3.1). Catalysed by phosphoribosylformylglycinamidine cyclo-ligase: CFK41_12430.
Step 6: Aminoimidazole ribotide <=> 5-Carboxyamino-1-(5-phospho-D-ribosyl)imidazole. ATP + Aminoimidazole ribotide + HCO3- <=> ADP + Orthophosphate + 5-Carboxyamino-1-(5-phospho-D-ribosyl)imidazole (R07404, EC 6.3.4.18). Catalysed by 5-(carboxyamino)imidazole ribonucleotide synthase: CFK41_06140.
Step 7: 5-Carboxyamino-1-(5-phospho-D-ribosyl)imidazole <=> 1-(5-Phospho-D-ribosyl)-5-amino-4-imidazolecarboxylate (R07405, EC 5.4.99.18). Catalysed by 5-(carboxyamino)imidazole ribonucleotide mutase: purE (CFK41_06145).
Step 8: 1-(5-Phospho-D-ribosyl)-5-amino-4-imidazolecarboxylate <=> 1-(5'-Phosphoribosyl)-5-amino-4-(N-succinocarboxamide)-imidazole. ATP + 1-(5-Phospho-D-ribosyl)-5-amino-4-imidazolecarboxylate + L-Aspartate <=> ADP + Orthophosphate + 1-(5'-Phosphoribosyl)-5-amino-4-(N-succinocarboxamide)-imidazole (R04591, EC 6.3.2.6). Catalysed by phosphoribosylaminoimidazole-succinocarboxamide synthase: CFK41_04865.
Step 9: 1-(5'-Phosphoribosyl)-5-amino-4-(N-succinocarboxamide)-imidazole <=> 1-(5'-Phosphoribosyl)-5-amino-4-imidazolecarboxamide. 1-(5'-Phosphoribosyl)-5-amino-4-(N-succinocarboxamide)-imidazole <=> Fumarate + 1-(5'-Phosphoribosyl)-5-amino-4-imidazolecarboxamide (R04559, EC 4.3.2.2). Catalysed by adenylosuccinate lyase: CFK41_03640.
Step 10: 1-(5'-Phosphoribosyl)-5-amino-4-imidazolecarboxamide <=> 1-(5'-Phosphoribosyl)-5-formamido-4-imidazolecarboxamide. 10-Formyltetrahydrofolate + 1-(5'-Phosphoribosyl)-5-amino-4-imidazolecarboxamide <=> Tetrahydrofolate + 1-(5'-Phosphoribosyl)-5-formamido-4-imidazolecarboxamide (R04560, EC 2.1.2.3). Catalysed by phosphoribosylaminoimidazolecarboxamide formyltransferase / IMP cyclohydrolase: purH (CFK41_04430).
Step 11: 1-(5'-Phosphoribosyl)-5-formamido-4-imidazolecarboxamide <=> IMP. IMP + H2O <=> 1-(5'-Phosphoribosyl)-5-formamido-4-imidazolecarboxamide (R01127, EC 3.5.4.10). Catalysed by phosphoribosylaminoimidazolecarboxamide formyltransferase / IMP cyclohydrolase: purH.

Reaction sequence 5
Step 1: alpha-D-Glucose <=> alpha-D-Glucose 6-phosphate. ATP + alpha-D-Glucose <=> ADP + alpha-D-Glucose 6-phosphate (R01786, EC 2.7.1.2). Catalysed by glucokinase: CFK41_09820, CFK41_12790. Alternatively: Polyphosphate + alpha-D-Glucose <=> Polyphosphate + alpha-D-Glucose 6-phosphate (R02189, EC 2.7.1.63). Catalysed by polyphosphate glucokinase: CFK41_08445.
Step 2: alpha-D-Glucose 6-phosphate <=> D-Fructose 6-phosphate. Reaction R13199 (CFK41_11395), as in step 9 of reaction sequence 1.
Step 3: D-Fructose 6-phosphate <=> D-Fructose 1,6-bisphosphate. ATP + D-Fructose 6-phosphate <=> ADP + D-Fructose 1,6-bisphosphate (R00756, EC 2.7.1.11). Catalysed by 6-phosphofructokinase 2: CFK41_05495.
Step 4: D-Fructose 1,6-bisphosphate <=> Glycerone phosphate + D-Glyceraldehyde 3-phosphate (R01068, EC 4.1.2.13). Catalysed by fructose-bisphosphate aldolase, class II: CFK41_03540.
Step 5: Glycerone phosphate <=> D-Glyceraldehyde 3-phosphate. D-Glyceraldehyde 3-phosphate <=> Glycerone phosphate (R01015, EC 5.3.1.1). Catalysed by triosephosphate isomerase (TIM): CFK41_09215.
Step 6: D-Glyceraldehyde 3-phosphate <=> 3-Phospho-D-glyceroyl phosphate. D-Glyceraldehyde 3-phosphate + Orthophosphate + NAD+ <=> 3-Phospho-D-glyceroyl phosphate + NADH + H+ (R01061, EC 1.2.1.12). Catalysed by glyceraldehyde 3-phosphate dehydrogenase (phosphorylating): gap (CFK41_09225).
Step 7: 3-Phospho-D-glyceroyl phosphate <=> 3-Phospho-D-glycerate. ATP + 3-Phospho-D-glycerate <=> ADP + 3-Phospho-D-glyceroyl phosphate (R01512, EC 2.7.2.3). Catalysed by phosphoglycerate kinase: pgk (CFK41_09220).
Step 8: 3-Phospho-D-glycerate <=> 2-Phospho-D-glycerate. 2-Phospho-D-glycerate <=> 3-Phospho-D-glycerate (R01518, EC 5.4.2.11). Catalysed by 2,3-bisphosphoglycerate-dependent phosphoglycerate mutase: CFK41_12480.
Step 9: 2-Phospho-D-glycerate <=> Phosphoenolpyruvate. 2-Phospho-D-glycerate <=> Phosphoenolpyruvate + H2O (R00658, EC 4.2.1.11). Catalysed by enolase 1/2/3: CFK41_10195.
Step 10: Phosphoenolpyruvate <=> Pyruvate. ATP + Pyruvate <=> ADP + Phosphoenolpyruvate (R00200, EC 2.7.1.40). Catalysed by pyruvate kinase: pyk (CFK41_09430).

Reaction sequence 6
Step 1: 5-Phospho-alpha-D-ribose 1-diphosphate <=> 1-(5-Phospho-D-ribosyl)-ATP. 1-(5-Phospho-D-ribosyl)-ATP + Diphosphate <=> ATP + 5-Phospho-alpha-D-ribose 1-diphosphate (R01071, EC 2.4.2.17). Catalysed by ATP phosphoribosyltransferase: CFK41_08710.
Step 2: 1-(5-Phospho-D-ribosyl)-ATP <=> Phosphoribosyl-AMP. 1-(5-Phospho-D-ribosyl)-ATP + H2O <=> Phosphoribosyl-AMP + Diphosphate (R04035, EC 3.6.1.31). Catalysed by phosphoribosyl-ATP pyrophosphohydrolase: CFK41_08705.
Step 3: Phosphoribosyl-AMP <=> 5-(5-Phospho-D-ribosylaminoformimino)-1-(5-phosphoribosyl)-imidazole-4-carboxamide. Phosphoribosyl-AMP + H2O <=> 5-(5-Phospho-D-ribosylaminoformimino)-1-(5-phosphoribosyl)-imidazole-4-carboxamide (R04037, EC 3.5.4.19). Catalysed by phosphoribosyl-AMP cyclohydrolase: CFK41_09485.
Step 4: 5-(5-Phospho-D-ribosylaminoformimino)-1-(5-phosphoribosyl)-imidazole-4-carboxamide <=> N-(5'-Phospho-D-1'-ribulosylformimino)-5-amino-1-(5''-phospho-D-ribosyl)-4-imidazolecarboxamide (R04640, EC 5.3.1.16). Catalysed by phosphoribosyl isomerase A: CFK41_05665.
Step 5: N-(5'-Phospho-D-1'-ribulosylformimino)-5-amino-1-(5''-phospho-D-ribosyl)-4-imidazolecarboxamide <=> D-erythro-1-(Imidazol-4-yl)glycerol 3-phosphate. N-(5'-Phospho-D-1'-ribulosylformimino)-5-amino-1-(5''-phospho-D-ribosyl)-4-imidazolecarboxamide + L-Glutamine <=> D-erythro-1-(Imidazol-4-yl)glycerol 3-phosphate + 1-(5'-Phosphoribosyl)-5-amino-4-imidazolecarboxamide + L-Glutamate (R04558, EC 4.3.2.10). Catalysed by imidazole glycerol-phosphate synthase subunit HisF: CFK41_09745; imidazole glycerol-phosphate synthase subunit HisH: CFK41_05655.
Step 6: D-erythro-1-(Imidazol-4-yl)glycerol 3-phosphate <=> 3-(Imidazol-4-yl)-2-oxopropyl phosphate. D-erythro-1-(Imidazol-4-yl)glycerol 3-phosphate <=> 3-(Imidazol-4-yl)-2-oxopropyl phosphate + H2O (R03457, EC 4.2.1.19). Catalysed by imidazoleglycerol-phosphate dehydratase: CFK41_05645.
Step 7: 3-(Imidazol-4-yl)-2-oxopropyl phosphate <=> L-Histidinol phosphate. L-Histidinol phosphate + 2-Oxoglutarate <=> 3-(Imidazol-4-yl)-2-oxopropyl phosphate + L-Glutamate (R03243, EC 2.6.1.9). Catalysed by histidinol-phosphate aminotransferase: CFK41_03655, CFK41_05640.
Step 8: L-Histidinol phosphate <=> L-Histidinol. L-Histidinol phosphate + H2O <=> L-Histidinol + Orthophosphate (R03013, EC 3.1.3.15). Catalysed by histidinol-phosphatase (PHP family): CFK41_15790; histidinol-phosphatase: CFK41_06875.
Step 9: L-Histidinol <=> L-Histidinal. L-Histidinol + NAD+ <=> L-Histidinal + NADH + H+ (R03012, EC 1.1.1.23). Catalysed by histidinol dehydrogenase: hisD (CFK41_05600).
Step 10: L-Histidinal <=> L-Histidine. L-Histidinal + H2O + NAD+ <=> L-Histidine + NADH + H+ (R01163, EC 1.1.1.23). Catalysed by histidinol dehydrogenase: hisD.

Reaction sequence 7
Step 1: L-Aspartate <=> 4-Phospho-L-aspartate. ATP + L-Aspartate <=> ADP + 4-Phospho-L-aspartate (R00480, EC 2.7.2.4). Catalysed by aspartate kinase: CFK41_02225.
Step 2: 4-Phospho-L-aspartate <=> L-Aspartate 4-semialdehyde. L-Aspartate 4-semialdehyde + Orthophosphate + NADP+ <=> 4-Phospho-L-aspartate + NADPH + H+ (R02291, EC 1.2.1.11). Catalysed by aspartate-semialdehyde dehydrogenase: CFK41_02230.
Step 3: L-Aspartate 4-semialdehyde <=> (2S,4S)-4-Hydroxy-2,3,4,5-tetrahydrodipicolinate. L-Aspartate 4-semialdehyde + Pyruvate <=> (2S,4S)-4-Hydroxy-2,3,4,5-tetrahydrodipicolinate + H2O (R10147, EC 4.3.3.7). Catalysed by 4-hydroxy-tetrahydrodipicolinate synthase: dapA (CFK41_11670), CFK41_12785, CFK41_14080, CFK41_14550, CFK41_14670.
Step 4: (2S,4S)-4-Hydroxy-2,3,4,5-tetrahydrodipicolinate <=> 2,3,4,5-Tetrahydrodipicolinate. 2,3,4,5-Tetrahydrodipicolinate + NAD+ + H2O <=> (2S,4S)-4-Hydroxy-2,3,4,5-tetrahydrodipicolinate + NADH + H+ (R04198, EC 1.17.1.8). Catalysed by 4-hydroxy-tetrahydrodipicolinate reductase: CFK41_11700. Alternatively: 2,3,4,5-Tetrahydrodipicolinate + NADP+ + H2O <=> (2S,4S)-4-Hydroxy-2,3,4,5-tetrahydrodipicolinate + NADPH + H+ (R04199, EC 1.17.1.8). Catalysed by 4-hydroxy-tetrahydrodipicolinate reductase: CFK41_11700.
Step 5: 2,3,4,5-Tetrahydrodipicolinate <=> N-Succinyl-2-L-amino-6-oxoheptanedioate. Succinyl-CoA + 2,3,4,5-Tetrahydrodipicolinate + H2O <=> CoA + N-Succinyl-2-L-amino-6-oxoheptanedioate (R04365, EC 2.3.1.117). Catalysed by 2,3,4,5-tetrahydropyridine-2,6-dicarboxylate N-succinyltransferase: dapD (CFK41_11330).
Step 6: N-Succinyl-2-L-amino-6-oxoheptanedioate <=> N-Succinyl-LL-2,6-diaminoheptanedioate. N-Succinyl-LL-2,6-diaminoheptanedioate + 2-Oxoglutarate <=> N-Succinyl-2-L-amino-6-oxoheptanedioate + L-Glutamate (R04475, EC 2.6.1.17). Catalysed by acetylornithine/N-succinyldiaminopimelate aminotransferase: argD (CFK41_05800); N-succinyldiaminopimelate aminotransferase: CFK41_01030.
Step 7: N-Succinyl-LL-2,6-diaminoheptanedioate <=> LL-2,6-Diaminoheptanedioate. N-Succinyl-LL-2,6-diaminoheptanedioate + H2O <=> Succinate + LL-2,6-Diaminoheptanedioate (R02734, EC 3.5.1.18). Catalysed by succinyl-diaminopimelate desuccinylase: CFK41_11310, CFK41_14700.
Step 8: LL-2,6-Diaminoheptanedioate <=> meso-2,6-Diaminoheptanedioate (R02735, EC 5.1.1.7). Catalysed by diaminopimelate epimerase: CFK41_11610.
Step 9: meso-2,6-Diaminoheptanedioate <=> L-Lysine. meso-2,6-Diaminoheptanedioate <=> L-Lysine + CO2 (R00451, EC 4.1.1.20). Catalysed by diaminopimelate decarboxylase: lysA (CFK41_06950).

Reaction sequence 8
Step 1: D-Glyceraldehyde 3-phosphate + Pyruvate <=> 1-Deoxy-D-xylulose 5-phosphate. Pyruvate + D-Glyceraldehyde 3-phosphate <=> 1-Deoxy-D-xylulose 5-phosphate + CO2 (R05636, EC 2.2.1.7). Catalysed by 1-deoxy-D-xylulose-5-phosphate synthase: CFK41_09630.
Step 2: 1-Deoxy-D-xylulose 5-phosphate <=> 2-C-Methyl-D-erythritol 4-phosphate. 2-C-Methyl-D-erythritol 4-phosphate + NADP+ <=> 1-Deoxy-D-xylulose 5-phosphate + NADPH + H+ (R05688, EC 1.1.1.267). Catalysed by 1-deoxy-D-xylulose-5-phosphate reductoisomerase: CFK41_11805.
Step 3: 2-C-Methyl-D-erythritol 4-phosphate <=> 4-(Cytidine 5'-diphospho)-2-C-methyl-D-erythritol. 2-C-Methyl-D-erythritol 4-phosphate + CTP <=> 4-(Cytidine 5'-diphospho)-2-C-methyl-D-erythritol + Diphosphate (R05633, EC 2.7.7.60). Catalysed by 2-C-methyl-D-erythritol 4-phosphate cytidylyltransferase: CFK41_03325, CFK41_12290, CFK41_12300.
Step 4: 4-(Cytidine 5'-diphospho)-2-C-methyl-D-erythritol <=> 2-Phospho-4-(cytidine 5'-diphospho)-2-C-methyl-D-erythritol. 4-(Cytidine 5'-diphospho)-2-C-methyl-D-erythritol + ATP <=> 2-Phospho-4-(cytidine 5'-diphospho)-2-C-methyl-D-erythritol + ADP (R05634, EC 2.7.1.148). Catalysed by 4-diphosphocytidyl-2-C-methyl-D-erythritol kinase: CFK41_10255.
Step 5: 2-Phospho-4-(cytidine 5'-diphospho)-2-C-methyl-D-erythritol <=> 2-C-Methyl-D-erythritol 2,4-cyclodiphosphate. 2-Phospho-4-(cytidine 5'-diphospho)-2-C-methyl-D-erythritol <=> 2-C-Methyl-D-erythritol 2,4-cyclodiphosphate + CMP (R05637, EC 4.6.1.12). Catalysed by 2-C-methyl-D-erythritol 2,4-cyclodiphosphate synthase: CFK41_12310.
Step 6: 2-C-Methyl-D-erythritol 2,4-cyclodiphosphate <=> 1-Hydroxy-2-methyl-2-butenyl 4-diphosphate. 2-C-Methyl-D-erythritol 2,4-cyclodiphosphate + 2 Reduced ferredoxin <=> 1-Hydroxy-2-methyl-2-butenyl 4-diphosphate + H2O + 2 Oxidized ferredoxin (R08689, EC 1.17.7.1). Catalysed by (E)-4-hydroxy-3-methylbut-2-enyl-diphosphate synthase: CFK41_11795. Alternatively: 1-Hydroxy-2-methyl-2-butenyl 4-diphosphate + H2O + Oxidized flavodoxin <=> 2-C-Methyl-D-erythritol 2,4-cyclodiphosphate + Reduced flavodoxin (R10859, EC 1.17.7.3). Catalysed by (E)-4-hydroxy-3-methylbut-2-enyl-diphosphate synthase: CFK41_11795.
Step 7: 1-Hydroxy-2-methyl-2-butenyl 4-diphosphate <=> Isopentenyl diphosphate. 1-Hydroxy-2-methyl-2-butenyl 4-diphosphate + 2 Reduced ferredoxin + 2 H+ <=> Isopentenyl diphosphate + 2 Oxidized ferredoxin + H2O (R05884, EC 1.17.7.4). Catalysed by 4-hydroxy-3-methylbut-2-en-1-yl diphosphate reductase: CFK41_05035.
Step 8: Isopentenyl diphosphate <=> Dimethylallyl diphosphate (R01123, EC 5.3.3.2). Catalysed by isopentenyl-diphosphate Delta-isomerase: CFK41_14895.

Reaction sequence 9
Step 1: ADP <=> dADP. dADP + Thioredoxin disulfide + H2O <=> Thioredoxin + ADP (R02017, EC 1.17.4.1). Catalysed by ribonucleoside-diphosphate reductase alpha chain: CFK41_03955; ribonucleoside-diphosphate reductase beta chain: nrdF (CFK41_04000).
Step 2: dADP <=> dATP. ATP + dADP <=> ADP + dATP (R01137, EC 2.7.4.6). Catalysed by nucleoside-diphosphate kinase: CFK41_11970.
Step 3: New starting compound: GDP <=> dGDP. dGDP + Thioredoxin disulfide + H2O <=> GDP + Thioredoxin (R02019, EC 1.17.4.1). Catalysed by ribonucleoside-diphosphate reductase alpha chain: CFK41_03955; ribonucleoside-diphosphate reductase beta chain: nrdF.
Step 4: dGDP <=> dGTP. ATP + dGDP <=> ADP + dGTP (R01857, EC 2.7.4.6). Catalysed by nucleoside-diphosphate kinase: CFK41_11970.
Step 5: New starting compound: CDP <=> dCDP. dCDP + Thioredoxin disulfide + H2O <=> Thioredoxin + CDP (R02024, EC 1.17.4.1). Catalysed by ribonucleoside-diphosphate reductase alpha chain: CFK41_03955; ribonucleoside-diphosphate reductase beta chain: nrdF.
Step 6: dCDP <=> dCTP. ATP + dCDP <=> ADP + dCTP (R02326, EC 2.7.4.6). Catalysed by nucleoside-diphosphate kinase: CFK41_11970.
Step 7: New starting compound: UDP <=> dUDP. dUDP + Thioredoxin disulfide + H2O <=> Thioredoxin + UDP (R02018, EC 1.17.4.1). Catalysed by ribonucleoside-diphosphate reductase alpha chain: CFK41_03955; ribonucleoside-diphosphate reductase beta chain: nrdF.
Step 8: dUDP <=> dUTP. ATP + dUDP <=> ADP + dUTP (R02331, EC 2.7.4.6). Catalysed by nucleoside-diphosphate kinase: CFK41_11970.

Reaction sequence 10
Step 1: D-Fructose 6-phosphate <=> D-Glucosamine 6-phosphate. L-Glutamine + D-Fructose 6-phosphate <=> L-Glutamate + D-Glucosamine 6-phosphate (R00768, EC 2.6.1.16). Catalysed by glutamine---fructose-6-phosphate transaminase (isomerizing): glmS (CFK41_04910).
Step 2: D-Glucosamine 6-phosphate <=> alpha-D-Glucosamine 1-phosphate. alpha-D-Glucosamine 1-phosphate <=> D-Glucosamine 6-phosphate (R02060, EC 5.4.2.10). Catalysed by phosphoglucosamine mutase: CFK41_04900.
Step 3: alpha-D-Glucosamine 1-phosphate <=> N-Acetyl-alpha-D-glucosamine 1-phosphate. Acetyl-CoA + alpha-D-Glucosamine 1-phosphate <=> CoA + N-Acetyl-alpha-D-glucosamine 1-phosphate (R05332, EC 2.3.1.157). Catalysed by bifunctional UDP-N-acetylglucosamine pyrophosphorylase / glucosamine-1-phosphate N-acetyltransferase: glmU (CFK41_10225).
Step 4: N-Acetyl-alpha-D-glucosamine 1-phosphate <=> UDP-N-acetyl-alpha-D-glucosamine. UTP + N-Acetyl-alpha-D-glucosamine 1-phosphate <=> Diphosphate + UDP-N-acetyl-alpha-D-glucosamine (R00416, EC 2.7.7.23). Catalysed by bifunctional UDP-N-acetylglucosamine pyrophosphorylase / glucosamine-1-phosphate N-acetyltransferase: glmU.
Step 5: UDP-N-acetyl-alpha-D-glucosamine <=> UDP-N-acetyl-3-(1-carboxyvinyl)-D-glucosamine. Phosphoenolpyruvate + UDP-N-acetyl-alpha-D-glucosamine <=> UDP-N-acetyl-3-(1-carboxyvinyl)-D-glucosamine + Orthophosphate (R00660, EC 2.5.1.7). Catalysed by UDP-N-acetylglucosamine 1-carboxyvinyltransferase: murA (CFK41_07365), CFK41_07915.
Step 6: UDP-N-acetyl-3-(1-carboxyvinyl)-D-glucosamine <=> UDP-N-acetylmuramate. UDP-N-acetylmuramate + NAD+ <=> UDP-N-acetyl-3-(1-carboxyvinyl)-D-glucosamine + NADH + H+ (R03191, EC 1.3.1.98). Catalysed by UDP-N-acetylmuramate dehydrogenase: CFK41_05965. Alternatively: UDP-N-acetylmuramate + NADP+ <=> UDP-N-acetyl-3-(1-carboxyvinyl)-D-glucosamine + NADPH + H+ (R03192, EC 1.3.1.98). Catalysed by UDP-N-acetylmuramate dehydrogenase: CFK41_05965.

Reaction sequence 11 (genes listed for only part of it)
Step 1: Oxaloacetate + Propanoyl-CoA <=> 2-Methylcitrate. 2-Methylcitrate + CoA <=> Propanoyl-CoA + Oxaloacetate + H2O (R00931, EC 2.3.3.5). Catalysed by 2-methylcitrate synthase: CFK41_10935.
Step 2: 2-Methylcitrate <=> 2-Methyl-trans-aconitate. Reaction R11263. No gene is listed for this step.
Step 3: 2-Methyl-trans-aconitate <=> (Z)-But-2-ene-1,2,3-tricarboxylate. Reaction R11264. No gene is listed for this step.
  Alternative to steps 2-3: 2-Methylcitrate <=> (Z)-But-2-ene-1,2,3-tricarboxylate. 2-Methylcitrate <=> (Z)-But-2-ene-1,2,3-tricarboxylate + H2O (R04424, EC 4.2.1.79). Catalysed by 2-methylcitrate dehydratase: CFK41_10925.
Step 4: (Z)-But-2-ene-1,2,3-tricarboxylate <=> (2S,3R)-3-Hydroxybutane-1,2,3-tricarboxylate. (2S,3R)-3-Hydroxybutane-1,2,3-tricarboxylate <=> (Z)-But-2-ene-1,2,3-tricarboxylate + H2O (R04425, EC 4.2.1.99). Catalysed by aconitate hydratase A / 2-methylisocitrate dehydratase: acnA.
Step 5: (2S,3R)-3-Hydroxybutane-1,2,3-tricarboxylate <=> Succinate. (2S,3R)-3-Hydroxybutane-1,2,3-tricarboxylate <=> Pyruvate + Succinate (R00409, EC 4.1.3.30). Catalysed by methylisocitrate lyase: prpB (CFK41_10930).
Step 6: Succinate <=> Fumarate. Reaction R02164 (CFK41_05995, CFK41_05990, sdhC, sdhD), as in step 8 of reaction sequence 2.
Step 7: Fumarate <=> (S)-Malate. Reaction R01082 (aspA), as in step 9 of reaction sequence 2.
Step 8: (S)-Malate <=> Oxaloacetate. Reaction R00361 (CFK41_10425), as in step 10 of reaction sequence 2.

Reaction sequence 12
Step 1: L-Aspartate <=> 4-Phospho-L-aspartate. Reaction R00480 (CFK41_02225), as in step 1 of reaction sequence 7.
Step 2: 4-Phospho-L-aspartate <=> L-Aspartate 4-semialdehyde. Reaction R02291 (CFK41_02230), as in step 2 of reaction sequence 7.
Step 3: L-Aspartate 4-semialdehyde <=> L-Homoserine. L-Homoserine + NAD+ <=> L-Aspartate 4-semialdehyde + NADH + H+ (R01773, EC 1.1.1.3). Catalysed by homoserine dehydrogenase: CFK41_06955. Alternatively: L-Homoserine + NADP+ <=> L-Aspartate 4-semialdehyde + NADPH + H+ (R01775, EC 1.1.1.3). Catalysed by homoserine dehydrogenase: CFK41_06955.
Step 4: L-Homoserine <=> O-Phospho-L-homoserine. ATP + L-Homoserine <=> ADP + O-Phospho-L-homoserine (R01771, EC 2.7.1.39). Catalysed by homoserine kinase: CFK41_06965.
Step 5: O-Phospho-L-homoserine <=> L-Threonine. O-Phospho-L-homoserine + H2O <=> L-Threonine + Orthophosphate (R01466, EC 4.2.3.1). Catalysed by threonine synthase: CFK41_06960.

Reaction sequence 13
Step 1: UDP <=> dUDP. Reaction R02018 (CFK41_03955, nrdF), as in step 7 of reaction sequence 9.
Step 2: dUDP <=> dUTP. Reaction R02331 (CFK41_11970), as in step 8 of reaction sequence 9.
Step 3: dUTP <=> dUMP. dUTP + H2O <=> dUMP + Diphosphate (R02100, EC 3.6.1.23). Catalysed by dUTP diphosphatase: CFK41_09685.
Step 4: dUMP <=> dTMP. dUMP + 5,10-Methylenetetrahydrofolate <=> Dihydrofolate + dTMP (R02101, EC 2.1.1.45). Catalysed by thymidylate synthase: CFK41_01660.
Step 5: dTMP <=> dTDP. ATP + dTMP <=> ADP + dTDP (R02094, EC 2.7.4.9). Catalysed by dTMP kinase: tmk (CFK41_03435).
Step 6: dTDP <=> dTTP. ATP + dTDP <=> ADP + dTTP (R02093, EC 2.7.4.6). Catalysed by nucleoside-diphosphate kinase: CFK41_11970.

Reaction sequence 14
Step 1: L-Glutamate <=> N-Acetyl-L-glutamate. Acetyl-CoA + L-Glutamate <=> CoA + N-Acetyl-L-glutamate (R00259, EC 2.3.1.1). Catalysed by amino-acid N-acetyltransferase: CFK41_10390; glutamate N-acetyltransferase / amino-acid N-acetyltransferase: CFK41_05790; N-acetylglutamate synthase: CFK41_07195.
Step 2: N-Acetyl-L-glutamate <=> N-Acetyl-L-glutamate 5-phosphate. ATP + N-Acetyl-L-glutamate <=> ADP + N-Acetyl-L-glutamate 5-phosphate (R02649, EC 2.7.2.8). Catalysed by acetylglutamate kinase: argB (CFK41_05795).
Step 3: N-Acetyl-L-glutamate 5-phosphate <=> N-Acetyl-L-glutamate 5-semialdehyde. N-Acetyl-L-glutamate 5-semialdehyde + Orthophosphate + NADP+ <=> N-Acetyl-L-glutamate 5-phosphate + NADPH + H+ (R03443, EC 1.2.1.38). Catalysed by N-acetyl-gamma-glutamyl-phosphate reductase: CFK41_05785.
Step 4: N-Acetyl-L-glutamate 5-semialdehyde <=> N-Acetylornithine. N-Acetylornithine + 2-Oxoglutarate <=> N-Acetyl-L-glutamate 5-semialdehyde + L-Glutamate (R02283, EC 2.6.1.11). Catalysed by acetylornithine/N-succinyldiaminopimelate aminotransferase: argD.
Step 5: N-Acetylornithine <=> L-Ornithine. N-Acetylornithine + L-Glutamate <=> L-Ornithine + N-Acetyl-L-glutamate (R02282, EC 2.3.1.35). Catalysed by glutamate N-acetyltransferase / amino-acid N-acetyltransferase: CFK41_05790.

Reaction sequence 15
Step 1: IMP <=> Xanthosine 5'-phosphate. IMP + NAD+ + H2O <=> Xanthosine 5'-phosphate + NADH + H+ (R01130, EC 1.1.1.205). Catalysed by IMP dehydrogenase: CFK41_12565, CFK41_12590.
Step 2: Xanthosine 5'-phosphate <=> GMP. ATP + Xanthosine 5'-phosphate + Ammonia <=> AMP + Diphosphate + GMP (R01230, EC 6.3.5.2). Catalysed by GMP synthase (glutamine-hydrolysing): CFK41_00885, CFK41_12515. Alternatively: ATP + Xanthosine 5'-phosphate + L-Glutamine + H2O <=> AMP + Diphosphate + GMP + L-Glutamate (R01231, EC 6.3.5.2). Catalysed by GMP synthase (glutamine-hydrolysing): CFK41_00885, CFK41_12515.
Step 3: GMP <=> GDP. ATP + GMP <=> ADP + GDP (R00332, EC 2.7.4.8). Catalysed by guanylate kinase: CFK41_09505.
Step 4: GDP <=> GTP. ATP + GDP <=> ADP + GTP (R00330, EC 2.7.4.6). Catalysed by nucleoside-diphosphate kinase: CFK41_11970.

Reaction sequence 16
Step 1: UMP <=> UDP. ATP + UMP <=> ADP + UDP (R00158, EC 2.7.4.22). Catalysed by uridylate kinase: CFK41_11835.

This pathway is Metabolic pathways - Brachybacterium ginsengisoli.
KEGG pathway bgg01100
Class: Pathway map
